CAG-269_sp904419495 (ParkinsonLab/Chicken_microbiome): BIFIDOSHUNT2
Organism: an organism or community that the file does not name
20 reactions and 9 genes.

1. ATP:acetate phosphotransferase (rxn00225_c0), EC 2.7.2.1
   ATP + Acetate <-> ADP + Acetylphosphate  (cytosol)
   Genes: k141_622_7485_6301 or k141_622_8791_7613

2. 2-phospho-D-glycerate hydro-lyase (phosphoenolpyruvate-forming) (rxn00459_c0), EC 4.2.1.11
   2-Phospho-D-glycerate <-> H2O + Phosphoenolpyruvate  (cytosol)
   Genes: k141_881_3271_4509

3. ATP:pyruvate 2-O-phosphotransferase (rxn00148_c0), EC 2.7.1.40
   H+ + ADP + Phosphoenolpyruvate -> ATP + Pyruvate  (cytosol)
   Genes: k141_591_5288_6661

4. (S)-Lactate:NAD+ oxidoreductase (rxn00499_c0), EC 1.1.1.27
   NAD + L-Lactate <-> H+ + Pyruvate + NADH  (cytosol)
   Genes: k141_897_1470_2414

5. GTP:pyruvate 2-O-phosphotransferase (rxn00304_c0), EC 2.7.1.40
   H+ + Phosphoenolpyruvate + GDP -> Pyruvate + GTP  (cytosol)
   Genes: k141_591_5288_6661

6. CTP:pyruvate 2-O-phosphotransferase (rxn00411_c0), EC 2.7.1.40
   H+ + Phosphoenolpyruvate + CDP -> Pyruvate + CTP  (cytosol)
   Genes: k141_591_5288_6661

7. UTP:pyruvate 2-O-phosphotransferase (rxn00460_c0), EC 2.7.1.40
   H+ + UDP + Phosphoenolpyruvate -> Pyruvate + UTP  (cytosol)
   Genes: k141_591_5288_6661

8. ITP:pyruvate 2-O-phosphotransferase (rxn00517_c0), EC 2.7.1.40
   H+ + Phosphoenolpyruvate + IDP -> Pyruvate + ITP  (cytosol)
   Genes: k141_591_5288_6661

9. dATP:pyruvate 2-O-phosphotransferase (rxn00840_c0), EC 2.7.1.40
   H+ + Phosphoenolpyruvate + dADP -> Pyruvate + dATP  (cytosol)
   Genes: k141_591_5288_6661

10. dGTP:pyruvate 2-O-phosphotransferase (rxn01354_c0), EC 2.7.1.40
   H+ + Phosphoenolpyruvate + dGDP -> Pyruvate + dGTP  (cytosol)
   Genes: k141_591_5288_6661

11. NTP:pyruvate O2-phosphotransferase (rxn01667_c0), EC 2.7.1.40
   H+ + Phosphoenolpyruvate + NDP -> Pyruvate + NTP  (cytosol)
   Genes: k141_591_5288_6661

12. D-glucose-6-phosphate aldose-ketose-isomerase (rxn00558_c0), EC 5.3.1.9
   D-glucose-6-phosphate <-> D-fructose-6-phosphate  (cytosol)
   Genes: k141_591_2276_3577

13. beta-D-Glucose 6-phosphate ketol-isomerase (rxn02380_c0), EC 5.3.1.9
   beta-D-Glucose 6-phosphate <-> D-fructose-6-phosphate  (cytosol)
   Genes: k141_591_2276_3577

14. D-Glyceraldehyde-3-phosphate:NAD+ oxidoreductase(phosphorylating) (rxn00781_c0), EC 1.2.1.12
   Phosphate + NAD + Glyceraldehyde3-phosphate <-> H+ + NADH + 1,3-Bisphospho-D-glycerate  (cytosol)
   Genes: k141_973_7904_8875

15. ATP:3-phospho-D-glycerate 1-phosphotransferase (rxn01100_c0), EC 2.7.2.3
   ATP + 3-Phosphoglycerate <-> ADP + 1,3-Bisphospho-D-glycerate  (cytosol)
   Genes: k141_973_11370_12551

16. 2-Phospho-D-glycerate 2,3-phosphomutase (rxn01106_c0), EC 5.4.2.12
   2-Phospho-D-glycerate <-> 3-Phosphoglycerate  (cytosol)
   Genes: k141_973_14379_15908

17. alpha-D-Glucose 6-phosphate ketol-isomerase (rxn01977_c0), EC 5.3.1.9
   D-glucose-6-phosphate <-> beta-D-Glucose 6-phosphate  (cytosol)
   Genes: k141_591_2276_3577

18. 3-Mercaptolactate:NAD+ oxidoreductase (rxn02228_c0), EC 1.1.1.27
   NAD + 3-Mercaptolactate <-> H+ + NADH + Mercaptopyruvate  (cytosol)
   Genes: k141_897_1470_2414

19. 3-Phospho-D-erythronate hydro-lyase (rxn02936_c0), EC 4.2.1.11
   3-Phospho-D-erythronate <-> H2O + Phosphoenol-4-deoxy-3-tetrulosonate  (cytosol)
   Genes: k141_881_3271_4509

20. alpha-D-Glucose 6-phosphate ketol-isomerase (rxn15364_c0), EC 5.3.1.9
   6-O-phosphonato-alpha-D-glucopyranose <-> 6-O-phosphonato-beta-D-fructofuranose  (cytosol)
   Genes: k141_591_2276_3577